De Novo Triacylglycerol Biosynthesis TG(16:0/24:0/16:1(9Z)) (SMP0151871)

Organism: Bos taurus
Category: Metabolite Pathway / Metabolic
Propagated by homology from SMP0017745

Reactions among these elements:
1. Dihydroxyacetone phosphate + NADH => Glycerol 3-phosphate + NAD; enzyme: Glycerol-3-phosphate dehydrogenase [NAD(+)], cytoplasmic (GPD1)
2. LysoPA(16:0/0:0) + Tetracosanoyl-CoA   => Coenzyme A + PA(16:0/24:0); enzyme: 1-Acyl-sn-glycerol-3-phosphate acyltransferase (AGPAT1)
3. PA(16:0/24:0) + Water => DG(16:0/24:0/0:0) + Phosphate; enzyme: Phosphatidate phosphatase
4. DG(16:0/24:0/0:0) + Palmitoleyl-CoA => TG(16:0/24:0/16:1(9Z)) + Coenzyme A; enzyme: Diacylglycerol O-acyltransferase

Proteins:
Glycerol-3-phosphate dehydrogenase [NAD(+)], cytoplasmic (GPD1, Q5EA88)

Metabolites:
Coenzyme A; DG(16:0/24:0/0:0); Dihydroxyacetone phosphate; Glycerol 3-phosphate; Hydrogen Ion; LysoPA(16:0/0:0); NAD; NADH; PA(16:0/24:0); Palmitoleyl-CoA; Phosphate; Tetracosanoyl-CoA  ; TG(16:0/24:0/16:1(9Z)); Water

Description:
A triglyceride (TG, triacylglycerol, TAG, or triacylglyceride) is an ester derived from glycerol and three fatty acids. Triglycerides are the main constituents of body fat in humans and other animals, as well as vegetable fat. They are also present in the blood to enable the bidirectional transference of adipose fat and blood glucose from the liver, and are a major component of human skin oils. (Wikipedia) De novo biosynthesis of triglycerides is also known as the phosphatidic acid pathway, and it is mainly associated with the liver and adipose tissue. All membrane-localized enzymes are coloured dark green in the image. First, dihydroxyacetone phosphate (or glycerone phosphate) from glycolysis is used by the cytosolic enzyme glycerol-3-phosphate dehydrogenase [NAD(+)] to synthesize sn-glycerol 3-phosphate. Second, the mitochondrial outer membrane enzyme glycerol-3-phosphate acyltransferase esterifies an acyl-group to the sn-1 position of sn-glycerol 3-phosphate to form 1-acyl-sn-glycerol 3-phosphate (lysophosphatidic acid or LPA). The next three steps are localized to the endoplasmic reticulum membrane. The enzyme 1-acyl-sn-glycerol-3-phosphate acyltransferase converts LPA into phosphatidic acid (1,2-diacyl-sn-glycerol 3-phosphate) by esterifying an acyl-group to the sn-2 position of the glycerol backbone. Next, magnesium-dependent phosphatidate phosphatase catalyzes the conversion of phosphatidic acid into diacylglycerol. Last, the enzyme diacylglycerol O-acyltransferase synthesizes triacylglycerol from diacylglycerol and a fatty acyl-CoA.

References:
PMID 16305752, PMID 16276094, PMID 11860120, PMID 19393038, PMID 11827942, PMID 12077321